Pathway: Pantothenate and CoA biosynthesis - Brevibacillus sp. NSP2.1
KEGG pathway brep00770
Organism: Brevibacillus sp. NSP2.1 (Prokaryotes > Bacteria > Bacilli > Brevibacillus)
Projected from a reference pathway through KEGG orthologs, so not all of it need apply to this organism.
Only part of this genome's gene assignments is listed here.
Class: Metabolism > Metabolism of cofactors and vitamins

[Reactions]
* 3-Methyl-2-oxobutanoic acid => 2-Dehydropantoate. 5,10-Methylenetetrahydrofolate + 3-Methyl-2-oxobutanoic acid + H2O <=> Tetrahydrofolate + 2-Dehydropantoate (R01226, EC 2.1.2.11). Catalysed by 3-methyl-2-oxobutanoate hydroxymethyltransferase: panB (M655_015110).
* Pantetheine 4'-phosphate <=> Dephospho-CoA. ATP + Pantetheine 4'-phosphate <=> Diphosphate + Dephospho-CoA (R03035, EC 2.7.7.3). Catalysed by pantetheine-phosphate adenylyltransferase: coaD (M655_011300).
* 3-Aminopropanal => beta-Alanine. 3-Aminopropanal + NAD+ + H2O <=> beta-Alanine + NADH + H+ (R00904, EC 1.2.1.3). Catalysed by aldehyde dehydrogenase (NAD+): M655_023640.
* CoA + Apo-[acyl-carrier protein] => Acyl-carrier protein + Adenosine 3',5'-bisphosphate. CoA + Apo-[acyl-carrier protein] <=> Adenosine 3',5'-bisphosphate + Acyl-carrier protein (R01625, EC 2.7.8.7, 2.7.8.-). Catalysed by holo-[acyl-carrier protein] synthase: acpS (M655_025390); 4'-phosphopantetheinyl transferase: M655_013610.
* Pyruvate => (S)-2-Acetolactate. (S)-2-Acetolactate + CO2 <=> 2 Pyruvate (R00226, EC 2.2.1.6). Catalysed by acetolactate synthase I/III small subunit: ilvN (M655_019465).
* (S)-2-Acetolactate => (R)-2,3-Dihydroxy-3-methylbutanoate. (R)-2,3-Dihydroxy-3-methylbutanoate + NADP+ <=> (S)-2-Acetolactate + NADPH + H+ (R04439, EC 1.1.1.86). Catalysed by ketol-acid reductoisomerase: ilvC (M655_019460).
* (R)-2,3-Dihydroxy-3-methylbutanoate => 3-Methyl-2-oxobutanoic acid. (R)-2,3-Dihydroxy-3-methylbutanoate <=> 3-Methyl-2-oxobutanoic acid + H2O (R04441, EC 4.2.1.9). Catalysed by dihydroxy-acid dehydratase: ilvD (M655_007655).
* 5,6-Dihydrouracil <=> Uracil. 5,6-Dihydrouracil + NAD+ <=> Uracil + NADH + H+ (R00977, EC 1.3.1.1). Catalysed by dihydropyrimidine dehydrogenase (NAD+) subunit PreA: preA (M655_012605).
* 5,6-Dihydrouracil => 3-Ureidopropionate. 5,6-Dihydrouracil + H2O <=> 3-Ureidopropionate (R02269, EC 3.5.2.2). Catalysed by dihydropyrimidinase: hydA (M655_012610).

[Modules complete in this genome]
* Valine/isoleucine biosynthesis, pyruvate => valine / 2-oxobutanoate => isoleucine (M00019)
* Pyrimidine degradation, uracil => beta-alanine, thymine => 3-aminoisobutanoate (M00046)
* Pantothenate biosynthesis, valine/L-aspartate => pantothenate (M00119)
* Coenzyme A biosynthesis, pantothenate => CoA (M00120)
